Fatty acid biosynthesis in Petroclostridium xylanilyticum
Subsystem of 1792311.0 (lanl/friendlyNets), a genome-scale metabolic model of Petroclostridium xylanilyticum. It holds 24 reactions and 15 genes.
The model file names no subsystems; reactions are grouped by the subsystem or pathway that their identifiers have in BiGG, VMH, KEGG or MetaCyc, so a group may be only a fragment of its pathway.

1. (3R)-3-Hydroxybutanoyl-[acyl-carrier-protein] hydro-lyase (rxn05334_c0), EC 2.3.1.85, 2.3.1.86, 4.2.1.58
   (R)-3-Hydroxyoctanoyl-[acyl-carrier protein] ⇌ (2E)-Octenoyl-[acp] + H2O  (cytosol)
   Genes: WP_094549053.1

2. (3R)-3-Hydroxybutanoyl-[acyl-carrier-protein] hydro-lyase (rxn05329_c0), EC 4.2.1.58
   (R)-3-Hydroxybutanoyl-[acyl-carrier protein] ⇌ But-2-enoyl-[acyl-carrier protein] + H2O  (cytosol)
   Genes: WP_094549053.1

3. (3R)-3-Hydroxypalmitoyl-[acyl-carrier-protein] hydro-lyase (rxn05335_c0), EC 2.3.1.85, 2.3.1.86, 4.2.1.59
   HMA ⇌ (2E)-Tetradecenoyl-[acp] + H2O  (cytosol)
   Genes: WP_094549053.1

4. (3R)-3-Hydroxypalmitoyl-[acyl-carrier-protein]:NADP+ oxidoreductase (rxn05336_c0), EC 1.1.1.100, 2.3.1.85, 2.3.1.86
   R-3-hydroxypalmitoyl-acyl-carrierprotein- + NADP ⇌ 3-oxohexadecanoyl-acp + NADPH  (cytosol)
   Genes: WP_094546576.1

5. (3R)-3-Hydroxydodecanoyl-[acyl-carrier-protein]:NADP+ oxidoreductase (rxn05340_c0), EC 1.1.1.100, 2.3.1.85, 2.3.1.86
   D-3-Hydroxydodecanoyl-[acp] + NADP ⇌ NADPH + 3-oxododecanoyl-acp  (cytosol)
   Genes: WP_094546576.1

6. (3R)-3-Hydroxydecanoyl-[acyl-carrier-protein]:NADP+ oxidoreductase (rxn05338_c0), EC 1.1.1.100, 2.3.1.85, 2.3.1.86
   (R)-3-Hydroxydecanoyl-[acyl-carrier protein] + NADP ⇌ 3-oxodecanoyl-acp + NADPH + H+  (cytosol)
   Genes: WP_094546576.1

7. (3R)-3-Hydroxyhexanoyl-[acyl-carrier-protein]:NADP+ oxidoreductase (rxn05337_c0), EC 1.1.1.100, 2.3.1.85, 2.3.1.86
   D-3-Hydroxyhexanoyl-[acp] + NADP ⇌ NADPH + 3-Oxohexanoyl-[acp]  (cytosol)
   Genes: WP_094546576.1

8. (3R)-3-Hydroxybutanoyl-[acyl-carrier-protein] hydro-lyase (rxn05330_c0), EC 2.3.1.85, 2.3.1.86, 4.2.1.58
   D-3-Hydroxyhexanoyl-[acp] ⇌ (2E)-Hexenoyl-[acp] + H2O  (cytosol)
   Genes: WP_094549053.1

9. (3R)-3-Hydroxybutanoyl-[acyl-carrier protein]:NADP+ oxidoreductase (rxn05339_c0), EC 1.1.1.100, 2.3.1.85, 2.3.1.86
   NADP + (R)-3-Hydroxybutanoyl-[acyl-carrier protein] ⇌ NADPH + Acetoacetyl-ACP  (cytosol)
   Genes: WP_094546576.1

10. Palmitate:CoA ligase (AMP-forming) (rxn00947_c0), EC 6.2.1.3
   Palmitate + ATP + CoA → Palmitoyl-CoA + PPi + AMP + H+  (cytosol)
   Genes: WP_094548176.1 or WP_094551342.1 or WP_198543750.1

11. (3R)-3-Hydroxytetradecanoyl-[acyl-carrier-protein]:NADP+ oxidoreductase (rxn05342_c0), EC 1.1.1.100, 2.3.1.85, 2.3.1.86
   NADP + HMA ⇌ NADPH + 3-oxotetradecanoyl-acp  (cytosol)
   Genes: WP_094546576.1

12. (3R)-3-Hydroxybutanoyl-[acyl-carrier-protein] hydro-lyase (rxn05331_c0), EC 2.3.1.85, 2.3.1.86, 4.2.1.58
   D-3-Hydroxydodecanoyl-[acp] ⇌ (2E)-Dodecenoyl-[acp] + H2O  (cytosol)
   Genes: WP_094549053.1

13. Acetyl-CoA:carbon-dioxide ligase (ADP-forming) (rxn00533_c0), EC 6.4.1.2
   ATP + Acetyl-CoA + H2CO3 → ADP + Phosphate + H+ + Malonyl-CoA  (cytosol)
   Genes: WP_094552078.1 or WP_094546638.1 or WP_094552078.1 or WP_094546638.1

14. Malonyl-CoA:[acyl-carrier-protein] S-malonyltransferase (rxn05465_c0), EC 2.3.1.39, 2.3.1.85, 2.3.1.86
   H+ + Malonyl-CoA + ACP ⇌ CoA + Malonyl-acyl-carrierprotein-  (cytosol)
   Genes: WP_094548037.1 or WP_242965033.1 or WP_094546574.1 or WP_094548045.1

15. butyryl-[acyl-carrier protein]:malonyl-[acyl-carrier-protein] C-acyltransferase (decarboxylating) (rxn05346_c0), EC 2.3.1.179, 2.3.1.180, 2.3.1.41
   Butyryl-ACP + Malonyl-acyl-carrierprotein- → 3-Oxohexanoyl-[acp] + CO2 + ACP  (cytosol)
   Genes: WP_094548018.1 or WP_094546580.1

16. acetyl-CoA:[acyl-carrier-protein] S-acetyltransferase (rxn05349_c0), EC 2.3.1.179, 2.3.1.180, 2.3.1.38
   Acetyl-CoA + ACP ⇌ CoA + Acetyl-ACP  (cytosol)
   Genes: WP_094548037.1 or WP_242965033.1

17. Acyl-[acyl-carrier-protein]:malonyl-[acyl-carrier-protein] C-acyltransferase (decarboxylating) (rxn05347_c0), EC 2.3.1.179, 2.3.1.180, 2.3.1.41
   Acetyl-ACP + Malonyl-acyl-carrierprotein- → CO2 + Acetoacetyl-ACP + ACP  (cytosol)
   Genes: WP_094548018.1 or WP_094546580.1

18. hexanoyl-[acyl-carrier protein]:malonyl-[acyl-carrier-protein] C-acyltransferase (decarboxylating) (rxn05350_c0), EC 2.3.1.179, 2.3.1.180, 2.3.1.41
   Hexanoyl-ACP + H+ + Malonyl-acyl-carrierprotein- → 3-oxooctanoyl-acp + CO2 + ACP  (cytosol)
   Genes: WP_094548018.1 or WP_094546580.1

19. (3R)-3-Hydroxyoctanoyl-[acyl-carrier-protein]:NADP+ oxidoreductase (rxn05341_c0), EC 1.1.1.100, 2.3.1.85, 2.3.1.86
   NADP + (R)-3-Hydroxyoctanoyl-[acyl-carrier protein] ⇌ NADPH + H+ + 3-oxooctanoyl-acp  (cytosol)
   Genes: WP_094546576.1

20. FabH (rxn08766_c0), EC 2.3.1.180
   Acetyl-CoA + Malonyl-acyl-carrierprotein- → Acetoacetyl-ACP + CoA + CO2  (cytosol)
   Genes: WP_094546703.1 or WP_094548000.1

21. Decanoyl-[acyl-carrier protein]:malonyl-[acyl-carrier-protein] C-acyltransferase (decarboxylating) (rxn05348_c0), EC 2.3.1.179, 2.3.1.180, 2.3.1.41
   Decanoyl-ACP + Malonyl-acyl-carrierprotein- → 3-oxododecanoyl-acp + CO2 + ACP  (cytosol)
   Genes: WP_094548018.1 or WP_094546580.1

22. dodecanoyl-[acyl-carrier-protein]:malonyl-[acyl-carrier-protein] C-acyltransferase (decarboxylating) (rxn05345_c0), EC 2.3.1.179, 2.3.1.180, 2.3.1.41
   Dodecanoyl-ACP + Malonyl-acyl-carrierprotein- → 3-oxotetradecanoyl-acp + CO2 + ACP  (cytosol)
   Genes: WP_094548018.1 or WP_094546580.1

23. Tetradecanoyl-[acyl-carrier protein]:malonyl-[acyl-carrier-protein] C-acyltransferase (decarboxylating) (rxn05344_c0), EC 2.3.1.179, 2.3.1.180, 2.3.1.41
   Myristoyl-ACP + Malonyl-acyl-carrierprotein- → CO2 + 3-oxohexadecanoyl-acp + ACP  (cytosol)
   Genes: WP_094548018.1 or WP_094546580.1

24. Octanoyl-[acyl-carrier protein]:malonyl-[acyl-carrier-protein] C-acyltransferase (decarboxylating) (rxn05343_c0), EC 2.3.1.179, 2.3.1.180, 2.3.1.41
   Octanoyl-ACP + Malonyl-acyl-carrierprotein- → CO2 + 3-oxodecanoyl-acp + ACP  (cytosol)
   Genes: WP_094548018.1 or WP_094546580.1